Pathway: Limonene and pinene degradation - Burkholderia pseudomallei 668
KEGG pathway bpd00903
Organism: Burkholderia pseudomallei 668 (Prokaryotes > Bacteria > Betaproteobacteria > Burkholderia)
Derived from the reference map by orthology, which does not show that the pathway is active here.
Class: Metabolism > Metabolism of terpenoids and polyketides

## Reactions
- (3S,6R)-6-Isopropenyl-3-methyl-2-oxo-oxepanone => (5R)-6-Hydroxy-5-isopropenyl-2-methylhexanoate. (3S,6R)-6-Isopropenyl-3-methyl-2-oxo-oxepanone + H2O <=> (5R)-6-Hydroxy-5-isopropenyl-2-methylhexanoate (R06391, EC 3.1.1.83). Catalysed by epsilon-lactone hydrolase: BURPS668_0652.
- (4R,7R)-4-Isopropenyl-7-methyl-2-oxo-oxepanone => (3R)-6-Hydroxy-3-isopropenyl-heptanoate. (4R,7R)-4-Isopropenyl-7-methyl-2-oxo-oxepanone + H2O <=> (3R)-6-Hydroxy-3-isopropenyl-heptanoate (R06390, EC 3.1.1.83). Catalysed by epsilon-lactone hydrolase: BURPS668_0652.
- Perillyl aldehyde => Perillic acid. Perillyl aldehyde + H2O + NAD+ <=> Perillic acid + NADH + H+ (R06366, EC 1.2.1.3). Catalysed by aldehyde dehydrogenase (NAD+): BURPS668_1077, BURPS668_2129.
- (3S,6S)-6-Isopropenyl-3-methyl-2-oxo-oxepanone => (5S)-6-Hydroxy-5-isopropenyl-2-methylhexanoate. (3S,6S)-6-Isopropenyl-3-methyl-2-oxo-oxepanone + H2O <=> (5S)-6-Hydroxy-5-isopropenyl-2-methylhexanoate (R06393, EC 3.1.1.83). Catalysed by epsilon-lactone hydrolase: BURPS668_0652.
- (4S,7R)-4-Isopropenyl-7-methyl-2-oxo-oxepanone => (3S)-6-Hydroxy-3-isopropenyl-heptanoate. (4S,7R)-4-Isopropenyl-7-methyl-2-oxo-oxepanone + H2O <=> (3S)-6-Hydroxy-3-isopropenyl-heptanoate (R06392, EC 3.1.1.83). Catalysed by epsilon-lactone hydrolase: BURPS668_0652.
